Synechocystis sp. PCC 6803_GCF_000009725.1.seed (wupeng1998/PEAR): Purine metabolism
Organism: Synechocystis sp. PCC 6803
52 reactions and 54 genes.
The model file names no subsystems; reactions are grouped by the subsystem or pathway that their identifiers have in BiGG, VMH, KEGG or MetaCyc, so a group may be only a fragment of its pathway.

1. guanosine-3',5'-bis(diphosphate) 3'-diphosphohydrolase (rxn00242_c0), EC 3.1.7.2
   H2O + Guanosine 3',5'-bis(diphosphate) → PPi + GDP  (cytosol)
   Genes: WP_010871455.1 or WP_010872703.1

2. ATP:AMP phosphotransferase (rxn00097_c0), EC 2.7.4.3
   ATP + AMP + H+ ⇌ 2 ADP  (cytosol)
   Genes: WP_010871960.1 or WP_010871271.1

3. ATP:GDP phosphotransferase (rxn00237_c0), EC 2.7.4.6
   ATP + GDP ⇌ ADP + GTP  (cytosol)
   Genes: WP_010873220.1

4. Adenosine 5'-monophosphate phosphohydrolase (rxn00132_c0), EC 3.1.3.5
   H2O + AMP → Phosphate + Adenosine  (cytosol)
   Genes: WP_010874308.1 or WP_010872110.1 or WP_010873900.1

5. ATP:adenosine 5'-phosphotransferase (rxn00134_c0), EC 2.7.1.20, 2.7.1.74
   ATP + Adenosine → ADP + AMP + H+  (cytosol)

6. IMP:L-aspartate ligase (GDP-forming) (rxn00838_c0), EC 6.3.4.4
   GTP + L-Aspartate + IMP → Phosphate + GDP + 2 H+ + Adenylosuccinate  (cytosol)
   Genes: WP_010871948.1

7. N6-(1,2-dicarboxyethyl)AMP AMP-lyase (fumarate-forming) (rxn00800_c0), EC 4.3.2.2
   Adenylosuccinate ⇌ AMP + Fumarate  (cytosol)
   Genes: WP_010873104.1 or WP_010873104.1

8. 1-(5'-Phosphoribosyl)-5-amino-4-(N-succinocarboxamide)-imidazole AMP-lyase (rxn03136_c0), EC 4.3.2.2
   SAICAR ⇌ H+ + Fumarate + AICAR  (cytosol)
   Genes: WP_010873104.1

9. 1-(5'-Phosphoribosyl)-5-amino-4-imidazolecarboxamide:pyrophosphate phosphoribosyltransferase (rxn03039_c0), EC 2.4.2.7
   PPi + H+ + AICAR ⇌ PRPP + 5-Amino-4-imidazolecarboxyamide  (cytosol)
   Genes: WP_010872626.1

10. AMP:diphosphate phospho-D-ribosyltransferase (rxn00139_c0), EC 2.4.2.7, 2.4.2.8
   PRPP + Adenine → PPi + AMP + H+  (cytosol)
   Genes: WP_010872626.1

11. 5-phosphoribosylamine:diphosphate phospho-alpha-D-ribosyltransferase (glutamate-amidating) (rxn00790_c0), EC 2.4.2.14
   H2O + L-Glutamine + PRPP → PPi + L-Glutamate + H+ + 5-Phosphoribosylamine  (cytosol)
   Genes: WP_010873361.1

12. 5-Phospho-D-ribosylamine:glycine ligase (ADP-forming) (rxn02895_c0), EC 6.3.4.13
   ATP + Glycine + 5-Phosphoribosylamine → ADP + Phosphate + H+ + GAR  (cytosol)
   Genes: WP_010872946.1

13. 10-Formyltetrahydrofolate:5'-phosphoribosylglycinamide formyltransferase (rxn03004_c0), EC 2.1.2.2
   10-Formyltetrahydrofolate + GAR ⇌ H+ + Tetrahydrofolate + N-Formyl-GAR  (cytosol)
   Genes: WP_010873539.1

14. 10-Formyltetrahydrofolate:5'-phosphoribosyl-5-amino-4-imidazolecarboxamide formyltransferase (rxn03137_c0), EC 2.1.2.3
   10-Formyltetrahydrofolate + AICAR ⇌ Tetrahydrofolate + FAICAR  (cytosol)
   Genes: WP_014407167.1

15. IMP 1,2-hydrolase (decyclizing) (rxn00832_c0), EC 2.1.2.3, 3.5.4.10
   H2O + IMP ⇌ FAICAR  (cytosol)
   Genes: WP_014407167.1

16. 5'-Phosphoribosylformylglycinamide:L-glutamine amido-ligase (ADP-forming) (rxn03084_c0), EC 6.3.5.3
   H2O + ATP + L-Glutamine + N-Formyl-GAR → ADP + Phosphate + L-Glutamate + H+ + 5'-Phosphoribosylformylglycinamidine  (cytosol)
   Genes: WP_010871274.1 and WP_010873827.1 and WP_010873826.1

17. 2-(Formamido)-N1-(5-phosphoribosyl)acetamidine cyclo-ligase (ADP-forming) (rxn02937_c0), EC 6.3.3.1
   ATP + 5'-Phosphoribosylformylglycinamidine → ADP + Phosphate + H+ + AIR  (cytosol)
   Genes: WP_010873749.1

18. 5-amino-1-(5-phospho-D-ribosyl)imidazole:carbon-dioxide ligase (ADP-forming) (rxn05114_c0), EC 6.3.4.18
   ATP + H2CO3 + AIR → ADP + Phosphate + H+ + 5-phosphoribosyl-5-carboxyaminoimidazole  (cytosol)
   Genes: WP_010874324.1

19. 5-carboxyamino-1-(5-phospho-D-ribosyl)imidazole carboxymutase (rxn05115_c0), EC 5.4.99.18
   5-phosphoribosyl-5-carboxyaminoimidazole ⇌ 5'-Phosphoribosyl-4-carboxy-5-aminoimidazole  (cytosol)
   Genes: WP_010874072.1

20. 1-(5-Phosphoribosyl)-5-amino-4-carboxyimidazole:L-aspartate ligase (ADP-forming) (rxn03147_c0), EC 6.3.2.6
   ATP + L-Aspartate + 5'-Phosphoribosyl-4-carboxy-5-aminoimidazole → ADP + Phosphate + H+ + SAICAR  (cytosol)
   Genes: WP_010872141.1

21. Inosine 5'-monophosphate phosphohydrolase (rxn00831_c0), EC 3.1.3.5, 3.1.3.99
   H2O + IMP → Phosphate + Inosine  (cytosol)
   Genes: WP_010874308.1 or WP_010872110.1 or WP_010873900.1 or WP_010874262.1

22. ATP:IDP phosphotransferase (rxn00515_c0), EC 2.7.4.6
   ATP + IDP ⇌ ADP + ITP  (cytosol)
   Genes: WP_010873220.1

23. ADPribose ribophosphohydrolase (rxn00775_c0), EC 3.6.1.-, 3.6.1.13, 3.6.1.21
   H2O + ADPribose → AMP + 2 H+ + ribose-5-phosphate  (cytosol)
   Genes: WP_010873695.1 or WP_010873920.1 or WP_010871276.1 or WP_010871914.1

24. 2'-Deoxyadenosine 5'-diphosphate:oxidized-thioredoxin 2'-oxidoreductase (rxn05231_c0), EC 1.17.4.1
   ADP + trdrd → H2O + dADP + trdox  (cytosol)
   Genes: WP_010874332.1 or WP_010872954.1

25. ATP:dAMP phosphotransferase (rxn01127_c0), EC 2.7.4.11, 2.7.4.3
   ATP + H+ + dAMP ⇌ ADP + dADP  (cytosol)
   Genes: WP_010871960.1 or WP_010871271.1

26. dATP:pyruvate 2-O-phosphotransferase (rxn00840_c0), EC 2.7.1.40
   Pyruvate + dATP ⇌ Phosphoenolpyruvate + H+ + dADP  (cytosol)
   Genes: WP_010872204.1 or WP_010873849.1

27. dGTP:pyruvate 2-O-phosphotransferase (rxn01354_c0), EC 2.7.1.40
   Pyruvate + dGTP ⇌ Phosphoenolpyruvate + H+ + dGDP  (cytosol)
   Genes: WP_010872204.1 or WP_010873849.1

28. ATP:(d)GMP phosphotransferase (rxn01509_c0), EC 2.7.4.12, 2.7.4.8
   ATP + H+ + dGMP ⇌ ADP + dGDP  (cytosol)
   Genes: WP_010871278.1

29. ATP:dGDP phosphotransferase (rxn01353_c0), EC 2.7.4.6
   ATP + dGDP ⇌ ADP + dGTP  (cytosol)
   Genes: WP_010873220.1

30. 2'-Deoxyguanosine 5'-triphosphate diphosphohydrolase (rxn01351_c0), EC 3.6.1.-, 3.6.1.19
   H2O + dGTP → PPi + 2 H+ + dGMP  (cytosol)
   Genes: WP_010871671.1

31. 2'-Deoxyguanosine 5'-monophosphate phosphohydrolase (rxn01445_c0), EC 3.1.3.5
   H2O + dGMP → Phosphate + Deoxyguanosine  (cytosol)
   Genes: WP_010874308.1 or WP_010872110.1 or WP_010874262.1 or WP_010873900.1

32. ATP:dADP phosphotransferase (rxn00839_c0), EC 2.7.4.6
   ATP + dADP ⇌ ADP + dATP  (cytosol)
   Genes: WP_010873220.1

33. ATP:sulfate adenylyltransferase (rxn00379_c0), EC 2.7.7.4
   ATP + Sulfate → PPi + APS  (cytosol)
   Genes: WP_010872955.1

34. ATP:adenylylsulfate 3'-phosphotransferase (rxn00361_c0), EC 2.7.1.25
   ATP + APS → ADP + 3-phosphoadenylylsulfate + H+  (cytosol)
   Genes: WP_010871586.1

35. GTP:pyruvate 2-O-phosphotransferase (rxn00304_c0), EC 2.7.1.40
   Pyruvate + GTP → GDP + Phosphoenolpyruvate + H+  (cytosol)
   Genes: WP_010872204.1 or WP_010873849.1

36. ATP:GTP 3'-diphosphotransferase (rxn00303_c0), EC 2.7.6.5
   ATP + GTP → AMP + 2 H+ + Guanosine 5'-triphosphate,3'-diphosphate  (cytosol)
   Genes: WP_010872703.1 or WP_011153746.1

37. ATP diphosphate-lyase (cyclizing; 3',5'-cyclic-AMP-forming) (rxn00065_c0), EC 4.6.1.1
   ATP → PPi + H+ + cAMP  (cytosol)
   Genes: WP_010872455.1 or WP_010872509.1 or WP_010871597.1

38. Urea amidohydrolase (rxn00101_c0), EC 3.5.1.5
   H2O + 2 H+ + Urea → CO2 + 2 NH3  (cytosol)
   Genes: (WP_010871711.1 and WP_010873106.1 and WP_010872479.1) or (WP_010871601.1 and WP_014407074.1 and WP_010871987.1 and WP_010872132.1)

39. IMP:NAD+ oxidoreductase (rxn00834_c0), EC 1.1.1.205
   H2O + NAD + IMP ⇌ NADH + H+ + XMP  (cytosol)
   Genes: WP_010872539.1

40. Xanthosine-5'-phosphate:L-glutamine amido-ligase (AMP-forming) (rxn00917_c0), EC 6.3.5.2
   H2O + ATP + L-Glutamine + XMP → PPi + AMP + L-Glutamate + 3 H+ + GMP  (cytosol)
   Genes: WP_010873437.1 or WP_010873437.1

41. Guanosine 5'-monophosphate phosphohydrolase (rxn00913_c0), EC 3.1.3.5
   H2O + GMP → Phosphate + Guanosine  (cytosol)
   Genes: WP_010874308.1 or WP_010872110.1 or WP_010874262.1 or WP_010873900.1

42. ATP:GMP phosphotransferase (rxn00239_c0), EC 2.7.4.8
   ATP + H+ + GMP ⇌ ADP + GDP  (cytosol)
   Genes: WP_010871278.1

43. Xanthosine 5'-phosphate phosphohydrolase (rxn01961_c0), EC 3.1.3.5
   H2O + XMP → Phosphate + Xanthosine  (cytosol)
   Genes: WP_010874262.1 or WP_010873900.1 or WP_010874308.1 or WP_010872110.1

44. GTP phosphohydrolase (vesicle-releasing) (rxn00241_c0), EC 3.6.1.15, 3.6.1.5, 3.6.5.1
   H2O + GTP → Phosphate + GDP + H+  (cytosol)
   Genes: WP_010874081.1

45. 2'-Deoxyadenosine 5'-monophosphate phosphohydrolase (rxn01507_c0), EC 3.1.3.5
   H2O + dAMP → Phosphate + Deoxyadenosine  (cytosol)
   Genes: WP_010874308.1 or WP_010872110.1 or WP_010874262.1 or WP_010873900.1

46. GTP diphosphohydrolase (diphosphate-forming) (rxn00301_c0), EC 3.6.1.19, 3.6.1.8
   H2O + GTP → PPi + 2 H+ + GMP  (cytosol)
   Genes: WP_010871671.1

47. 2'-Deoxyguanosine 5'-diphosphate:oxidized-thioredoxin 2'-oxidoreductase (rxn05233_c0), EC 1.17.4.1
   GDP + trdrd → H2O + dGDP + trdox  (cytosol)
   Genes: WP_010874332.1 or WP_010872954.1 or WP_010873464.1 or WP_010873851.1 or WP_010871920.1

48. ATP:carbamate phosphotransferase (rxn00114_c0), EC 2.7.2.2
   ATP + CO2 + NH3 ⇌ ADP + 2 H+ + Carbamoylphosphate  (cytosol)
   Genes: WP_010874333.1

49. ATP diphosphohydrolase (diphosphate-forming) (rxn00063_c0), EC 3.6.1.8
   H2O + ATP → PPi + AMP + 2 H+  (cytosol)
   Genes: WP_010871671.1

50. Guanine aminohydrolase (rxn01225_c0), EC 3.5.4.3
   H2O + H+ + Guanine → NH3 + XAN  (cytosol)
   Genes: WP_010873527.1

51. ATP:dIDP phosphotransferase (rxn02517_c0), EC 2.7.4.6
   ATP + dIDP ⇌ ADP + dITP  (cytosol)
   Genes: WP_010873220.1

52. rxn04457 (rxn04457_c0)
   5-Hydroxy-2-oxo-4-ureido-2,5-dihydro-1H-imidazole-5-carboxylate → CO2 + (R)-Allantoin  (cytosol)

Genes: WP_010873104.1, WP_010872626.1, WP_010871586.1, WP_010871455.1, WP_010872703.1, WP_010871960.1, WP_010871271.1, WP_010874308.1, WP_010872110.1, WP_010874262.1, WP_010873900.1, WP_010872204.1, WP_010873849.1, WP_010873437.1, WP_010873361.1, WP_010873220.1, WP_010871948.1, WP_010871278.1, WP_010872141.1, WP_014407167.1, WP_010874072.1, WP_010873695.1, WP_010873920.1, WP_010871276.1, WP_010871914.1, WP_010872946.1, WP_010874332.1, WP_010872954.1, WP_010872955.1, WP_011153746.1, WP_010872455.1, WP_010872509.1, WP_010871597.1, WP_010871711.1, WP_010873106.1, WP_010872479.1, WP_010871601.1, WP_014407074.1, WP_010871987.1, WP_010872132.1, WP_010873749.1, WP_010872539.1, WP_010874081.1, WP_010871671.1, WP_010871274.1, WP_010873827.1, WP_010873826.1, WP_010873464.1, WP_010873851.1, WP_010871920.1, WP_010874333.1, WP_010873527.1, WP_010874324.1, WP_010873539.1